One subsystem of pcSecYeast_NG (edkerk/pcSecYeastSpecies), a genome-scale metabolic model of Saccharomyces cerevisiae S288C: 9715 reactions and 290 genes (part 4 of 43).
The model file names no subsystems; reactions are grouped by the subsystem or pathway that their identifiers have in BiGG, VMH, KEGG or MetaCyc, so a group may be only a fragment of its pathway.

reaction | equation | compartment | EC | gene rule | PMID
IPC synthase (PI (1-16:1, 2-16:1) ceramide-4 (C24)) | ceramide-4 (C24) [Golgi] + 1-phosphatidyl-1D-myo-inositol (1-16:1, 2-16:1) [Golgi membrane] => inositol-P-ceramide D (C24) [Golgi] + diglyceride (1-16:1, 2-16:1) [Golgi membrane] | several | - | KEI1 and AUR1 | -
IPC synthase (PI (1-16:1, 2-16:1) ceramide-4 (C26)) | ceramide-4 (C26) [Golgi] + 1-phosphatidyl-1D-myo-inositol (1-16:1, 2-16:1) [Golgi membrane] => inositol-P-ceramide D (C26) [Golgi] + diglyceride (1-16:1, 2-16:1) [Golgi membrane] | several | - | KEI1 and AUR1 | -
1-phosphatidyl-1D-myo-inositol (1-16:1, 2-16:1) transport, ER membrane-vacuolar membrane | 1-phosphatidyl-1D-myo-inositol (1-16:1, 2-16:1) [endoplasmic reticulum membrane] <=> 1-phosphatidyl-1D-myo-inositol (1-16:1, 2-16:1) [vacuolar membrane] | several | - | - | -
1-phosphatidyl-1D-myo-inositol (1-16:1, 2-16:1) transport, ER membrane-cell envelope | 1-phosphatidyl-1D-myo-inositol (1-16:1, 2-16:1) [endoplasmic reticulum membrane] <=> 1-phosphatidyl-1D-myo-inositol (1-16:1, 2-16:1) [cell envelope] | several | - | - | -
1-phosphatidyl-1D-myo-inositol (1-16:1, 2-16:1) transport, ER membrane-nucleus | 1-phosphatidyl-1D-myo-inositol (1-16:1, 2-16:1) [endoplasmic reticulum membrane] <=> 1-phosphatidyl-1D-myo-inositol (1-16:1, 2-16:1) [nucleus] | several | - | - | -
1-phosphatidyl-1D-myo-inositol (1-18:0, 2-16:1) transport, cytoplasm-ER membrane | 1-phosphatidyl-1D-myo-inositol (1-18:0, 2-16:1) [cytoplasm] <=> 1-phosphatidyl-1D-myo-inositol (1-18:0, 2-16:1) [endoplasmic reticulum membrane] | several | - | - | -
1-phosphatidyl-1D-myo-inositol (1-18:0, 2-16:1) transport, ER membrane-Golgi membrane | 1-phosphatidyl-1D-myo-inositol (1-18:0, 2-16:1) [endoplasmic reticulum membrane] <=> 1-phosphatidyl-1D-myo-inositol (1-18:0, 2-16:1) [Golgi membrane] | several | - | - | -
inositolphosphotransferase (PI (1-18:0, 2-16:1) MIPC-A (C24)) | mannosylinositol phosphorylceramide A (C24) [Golgi] + 1-phosphatidyl-1D-myo-inositol (1-18:0, 2-16:1) [Golgi membrane] => inositol phosphomannosylinositol phosphoceramide A (C24) [Golgi] + diglyceride (1-18:0, 2-16:1) [Golgi membrane] | several | - | IPT1 | -
inositolphosphotransferase (PI (1-18:0, 2-16:1) MIPC-A (C26)) | mannosylinositol phosphorylceramide A (C26) [Golgi] + 1-phosphatidyl-1D-myo-inositol (1-18:0, 2-16:1) [Golgi membrane] => inositol phosphomannosylinositol phosphoceramide A (C26) [Golgi] + diglyceride (1-18:0, 2-16:1) [Golgi membrane] | several | - | IPT1 | -
inositolphosphotransferase (PI (1-18:0, 2-16:1) MIPC-B' (C24)) | mannosylinositol phosphorylceramide B' (C24) [Golgi] + 1-phosphatidyl-1D-myo-inositol (1-18:0, 2-16:1) [Golgi membrane] => inositol phosphomannosylinositol phosphoceramide B' (C24) [Golgi] + diglyceride (1-18:0, 2-16:1) [Golgi membrane] | several | - | IPT1 | -
inositolphosphotransferase (PI (1-18:0, 2-16:1) MIPC-B' (C26)) | mannosylinositol phosphorylceramide B' (C26) [Golgi] + 1-phosphatidyl-1D-myo-inositol (1-18:0, 2-16:1) [Golgi membrane] => inositol phosphomannosylinositol phosphoceramide B' (C26) [Golgi] + diglyceride (1-18:0, 2-16:1) [Golgi membrane] | several | - | IPT1 | -
inositolphosphotransferase (PI (1-18:0, 2-16:1) MIPC-B (C24)) | mannosylinositol phosphorylceramide B (C24) [Golgi] + 1-phosphatidyl-1D-myo-inositol (1-18:0, 2-16:1) [Golgi membrane] => inositol phosphomannosylinositol phosphoceramide B (C24) [Golgi] + diglyceride (1-18:0, 2-16:1) [Golgi membrane] | several | - | IPT1 | -
inositolphosphotransferase (PI (1-18:0, 2-16:1) MIPC-B (C26)) | mannosylinositol phosphorylceramide B (C26) [Golgi] + 1-phosphatidyl-1D-myo-inositol (1-18:0, 2-16:1) [Golgi membrane] => inositol phosphomannosylinositol phosphoceramide B (C26) [Golgi] + diglyceride (1-18:0, 2-16:1) [Golgi membrane] | several | - | IPT1 | -
inositolphosphotransferase (PI (1-18:0, 2-16:1) MIPC-C (C24)) | mannosylinositol phosphorylceramide C (C24) [Golgi] + 1-phosphatidyl-1D-myo-inositol (1-18:0, 2-16:1) [Golgi membrane] => inositol phosphomannosylinositol phosphoceramide C (C24) [Golgi] + diglyceride (1-18:0, 2-16:1) [Golgi membrane] | several | - | IPT1 | -
inositolphosphotransferase (PI (1-18:0, 2-16:1) MIPC-C (C26)) | mannosylinositol phosphorylceramide C (C26) [Golgi] + 1-phosphatidyl-1D-myo-inositol (1-18:0, 2-16:1) [Golgi membrane] => inositol phosphomannosylinositol phosphoceramide C (C26) [Golgi] + diglyceride (1-18:0, 2-16:1) [Golgi membrane] | several | - | IPT1 | -
inositolphosphotransferase (PI (1-18:0, 2-16:1) MIPC-D (C24)) | mannosylinositol phosphorylceramide D (C24) [Golgi] + 1-phosphatidyl-1D-myo-inositol (1-18:0, 2-16:1) [Golgi membrane] => inositol phosphomannosylinositol phosphoceramide D (C24) [Golgi] + diglyceride (1-18:0, 2-16:1) [Golgi membrane] | several | - | IPT1 | -
inositolphosphotransferase (PI (1-18:0, 2-16:1) MIPC-D (C26)) | mannosylinositol phosphorylceramide D (C26) [Golgi] + 1-phosphatidyl-1D-myo-inositol (1-18:0, 2-16:1) [Golgi membrane] => inositol phosphomannosylinositol phosphoceramide D (C26) [Golgi] + diglyceride (1-18:0, 2-16:1) [Golgi membrane] | several | - | IPT1 | -
IPC synthase (PI (1-18:0, 2-16:1) ceramide-1 (C24)) | ceramide-1 (C24) [Golgi] + 1-phosphatidyl-1D-myo-inositol (1-18:0, 2-16:1) [Golgi membrane] => inositol-P-ceramide A (C24) [Golgi] + diglyceride (1-18:0, 2-16:1) [Golgi membrane] | several | - | KEI1 and AUR1 | -
IPC synthase (PI (1-18:0, 2-16:1) ceramide-1 (C26)) | ceramide-1 (C26) [Golgi] + 1-phosphatidyl-1D-myo-inositol (1-18:0, 2-16:1) [Golgi membrane] => inositol-P-ceramide A (C26) [Golgi] + diglyceride (1-18:0, 2-16:1) [Golgi membrane] | several | - | KEI1 and AUR1 | -
IPC synthase (PI (1-18:0, 2-16:1) ceramide-2 (C24)) | ceramide-2 (C24) [Golgi] + 1-phosphatidyl-1D-myo-inositol (1-18:0, 2-16:1) [Golgi membrane] => inositol-P-ceramide B (C24) [Golgi] + diglyceride (1-18:0, 2-16:1) [Golgi membrane] | several | - | KEI1 and AUR1 | -
IPC synthase (PI (1-18:0, 2-16:1) ceramide-2 (C26)) | ceramide-2 (C26) [Golgi] + 1-phosphatidyl-1D-myo-inositol (1-18:0, 2-16:1) [Golgi membrane] => inositol-P-ceramide B (C26) [Golgi] + diglyceride (1-18:0, 2-16:1) [Golgi membrane] | several | - | KEI1 and AUR1 | -
IPC synthase (PI (1-18:0, 2-16:1) ceramide-4 (C24)) | ceramide-4 (C24) [Golgi] + 1-phosphatidyl-1D-myo-inositol (1-18:0, 2-16:1) [Golgi membrane] => inositol-P-ceramide D (C24) [Golgi] + diglyceride (1-18:0, 2-16:1) [Golgi membrane] | several | - | KEI1 and AUR1 | -
IPC synthase (PI (1-18:0, 2-16:1) ceramide-4 (C26)) | ceramide-4 (C26) [Golgi] + 1-phosphatidyl-1D-myo-inositol (1-18:0, 2-16:1) [Golgi membrane] => inositol-P-ceramide D (C26) [Golgi] + diglyceride (1-18:0, 2-16:1) [Golgi membrane] | several | - | KEI1 and AUR1 | -
1-phosphatidyl-1D-myo-inositol (1-18:0, 2-16:1) transport, ER membrane-vacuolar membrane | 1-phosphatidyl-1D-myo-inositol (1-18:0, 2-16:1) [endoplasmic reticulum membrane] <=> 1-phosphatidyl-1D-myo-inositol (1-18:0, 2-16:1) [vacuolar membrane] | several | - | - | -
1-phosphatidyl-1D-myo-inositol (1-18:0, 2-16:1) transport, ER membrane-cell envelope | 1-phosphatidyl-1D-myo-inositol (1-18:0, 2-16:1) [endoplasmic reticulum membrane] <=> 1-phosphatidyl-1D-myo-inositol (1-18:0, 2-16:1) [cell envelope] | several | - | - | -
1-phosphatidyl-1D-myo-inositol (1-18:0, 2-16:1) transport, ER membrane-nucleus | 1-phosphatidyl-1D-myo-inositol (1-18:0, 2-16:1) [endoplasmic reticulum membrane] <=> 1-phosphatidyl-1D-myo-inositol (1-18:0, 2-16:1) [nucleus] | several | - | - | -
1-phosphatidyl-1D-myo-inositol (1-18:1, 2-16:1) transport, cytoplasm-ER membrane | 1-phosphatidyl-1D-myo-inositol (1-18:1, 2-16:1) [cytoplasm] <=> 1-phosphatidyl-1D-myo-inositol (1-18:1, 2-16:1) [endoplasmic reticulum membrane] | several | - | - | -
1-phosphatidyl-1D-myo-inositol (1-18:1, 2-16:1) transport, ER membrane-Golgi membrane | 1-phosphatidyl-1D-myo-inositol (1-18:1, 2-16:1) [endoplasmic reticulum membrane] <=> 1-phosphatidyl-1D-myo-inositol (1-18:1, 2-16:1) [Golgi membrane] | several | - | - | -
inositolphosphotransferase (PI (1-18:1, 2-16:1) MIPC-A (C24)) | mannosylinositol phosphorylceramide A (C24) [Golgi] + 1-phosphatidyl-1D-myo-inositol (1-18:1, 2-16:1) [Golgi membrane] => inositol phosphomannosylinositol phosphoceramide A (C24) [Golgi] + diglyceride (1-18:1, 2-16:1) [Golgi membrane] | several | - | IPT1 | -
inositolphosphotransferase (PI (1-18:1, 2-16:1) MIPC-A (C26)) | mannosylinositol phosphorylceramide A (C26) [Golgi] + 1-phosphatidyl-1D-myo-inositol (1-18:1, 2-16:1) [Golgi membrane] => inositol phosphomannosylinositol phosphoceramide A (C26) [Golgi] + diglyceride (1-18:1, 2-16:1) [Golgi membrane] | several | - | IPT1 | -
inositolphosphotransferase (PI (1-18:1, 2-16:1) MIPC-B' (C24)) | mannosylinositol phosphorylceramide B' (C24) [Golgi] + 1-phosphatidyl-1D-myo-inositol (1-18:1, 2-16:1) [Golgi membrane] => inositol phosphomannosylinositol phosphoceramide B' (C24) [Golgi] + diglyceride (1-18:1, 2-16:1) [Golgi membrane] | several | - | IPT1 | -
inositolphosphotransferase (PI (1-18:1, 2-16:1) MIPC-B' (C26)) | mannosylinositol phosphorylceramide B' (C26) [Golgi] + 1-phosphatidyl-1D-myo-inositol (1-18:1, 2-16:1) [Golgi membrane] => inositol phosphomannosylinositol phosphoceramide B' (C26) [Golgi] + diglyceride (1-18:1, 2-16:1) [Golgi membrane] | several | - | IPT1 | -
inositolphosphotransferase (PI (1-18:1, 2-16:1) MIPC-B (C24)) | mannosylinositol phosphorylceramide B (C24) [Golgi] + 1-phosphatidyl-1D-myo-inositol (1-18:1, 2-16:1) [Golgi membrane] => inositol phosphomannosylinositol phosphoceramide B (C24) [Golgi] + diglyceride (1-18:1, 2-16:1) [Golgi membrane] | several | - | IPT1 | -
inositolphosphotransferase (PI (1-18:1, 2-16:1) MIPC-B (C26)) | mannosylinositol phosphorylceramide B (C26) [Golgi] + 1-phosphatidyl-1D-myo-inositol (1-18:1, 2-16:1) [Golgi membrane] => inositol phosphomannosylinositol phosphoceramide B (C26) [Golgi] + diglyceride (1-18:1, 2-16:1) [Golgi membrane] | several | - | IPT1 | -
inositolphosphotransferase (PI (1-18:1, 2-16:1) MIPC-C (C24)) | mannosylinositol phosphorylceramide C (C24) [Golgi] + 1-phosphatidyl-1D-myo-inositol (1-18:1, 2-16:1) [Golgi membrane] => inositol phosphomannosylinositol phosphoceramide C (C24) [Golgi] + diglyceride (1-18:1, 2-16:1) [Golgi membrane] | several | - | IPT1 | -
inositolphosphotransferase (PI (1-18:1, 2-16:1) MIPC-C (C26)) | mannosylinositol phosphorylceramide C (C26) [Golgi] + 1-phosphatidyl-1D-myo-inositol (1-18:1, 2-16:1) [Golgi membrane] => inositol phosphomannosylinositol phosphoceramide C (C26) [Golgi] + diglyceride (1-18:1, 2-16:1) [Golgi membrane] | several | - | IPT1 | -
inositolphosphotransferase (PI (1-18:1, 2-16:1) MIPC-D (C24)) | mannosylinositol phosphorylceramide D (C24) [Golgi] + 1-phosphatidyl-1D-myo-inositol (1-18:1, 2-16:1) [Golgi membrane] => inositol phosphomannosylinositol phosphoceramide D (C24) [Golgi] + diglyceride (1-18:1, 2-16:1) [Golgi membrane] | several | - | IPT1 | -
inositolphosphotransferase (PI (1-18:1, 2-16:1) MIPC-D (C26)) | mannosylinositol phosphorylceramide D (C26) [Golgi] + 1-phosphatidyl-1D-myo-inositol (1-18:1, 2-16:1) [Golgi membrane] => inositol phosphomannosylinositol phosphoceramide D (C26) [Golgi] + diglyceride (1-18:1, 2-16:1) [Golgi membrane] | several | - | IPT1 | -
IPC synthase (PI (1-18:1, 2-16:1) ceramide-1 (C24)) | ceramide-1 (C24) [Golgi] + 1-phosphatidyl-1D-myo-inositol (1-18:1, 2-16:1) [Golgi membrane] => inositol-P-ceramide A (C24) [Golgi] + diglyceride (1-18:1, 2-16:1) [Golgi membrane] | several | - | KEI1 and AUR1 | -
IPC synthase (PI (1-18:1, 2-16:1) ceramide-1 (C26)) | ceramide-1 (C26) [Golgi] + 1-phosphatidyl-1D-myo-inositol (1-18:1, 2-16:1) [Golgi membrane] => inositol-P-ceramide A (C26) [Golgi] + diglyceride (1-18:1, 2-16:1) [Golgi membrane] | several | - | KEI1 and AUR1 | -
IPC synthase (PI (1-18:1, 2-16:1) ceramide-2 (C24)) | ceramide-2 (C24) [Golgi] + 1-phosphatidyl-1D-myo-inositol (1-18:1, 2-16:1) [Golgi membrane] => inositol-P-ceramide B (C24) [Golgi] + diglyceride (1-18:1, 2-16:1) [Golgi membrane] | several | - | KEI1 and AUR1 | -
IPC synthase (PI (1-18:1, 2-16:1) ceramide-2 (C26)) | ceramide-2 (C26) [Golgi] + 1-phosphatidyl-1D-myo-inositol (1-18:1, 2-16:1) [Golgi membrane] => inositol-P-ceramide B (C26) [Golgi] + diglyceride (1-18:1, 2-16:1) [Golgi membrane] | several | - | KEI1 and AUR1 | -
IPC synthase (PI (1-18:1, 2-16:1) ceramide-4 (C24)) | ceramide-4 (C24) [Golgi] + 1-phosphatidyl-1D-myo-inositol (1-18:1, 2-16:1) [Golgi membrane] => inositol-P-ceramide D (C24) [Golgi] + diglyceride (1-18:1, 2-16:1) [Golgi membrane] | several | - | KEI1 and AUR1 | -
IPC synthase (PI (1-18:1, 2-16:1) ceramide-4 (C26)) | ceramide-4 (C26) [Golgi] + 1-phosphatidyl-1D-myo-inositol (1-18:1, 2-16:1) [Golgi membrane] => inositol-P-ceramide D (C26) [Golgi] + diglyceride (1-18:1, 2-16:1) [Golgi membrane] | several | - | KEI1 and AUR1 | -
1-phosphatidyl-1D-myo-inositol (1-18:1, 2-16:1) transport, ER membrane-vacuolar membrane | 1-phosphatidyl-1D-myo-inositol (1-18:1, 2-16:1) [endoplasmic reticulum membrane] <=> 1-phosphatidyl-1D-myo-inositol (1-18:1, 2-16:1) [vacuolar membrane] | several | - | - | -
1-phosphatidyl-1D-myo-inositol (1-18:1, 2-16:1) transport, ER membrane-cell envelope | 1-phosphatidyl-1D-myo-inositol (1-18:1, 2-16:1) [endoplasmic reticulum membrane] <=> 1-phosphatidyl-1D-myo-inositol (1-18:1, 2-16:1) [cell envelope] | several | - | - | -
1-phosphatidyl-1D-myo-inositol (1-18:1, 2-16:1) transport, ER membrane-nucleus | 1-phosphatidyl-1D-myo-inositol (1-18:1, 2-16:1) [endoplasmic reticulum membrane] <=> 1-phosphatidyl-1D-myo-inositol (1-18:1, 2-16:1) [nucleus] | several | - | - | -
1-phosphatidyl-1D-myo-inositol (1-16:0, 2-18:1) transport, cytoplasm-ER membrane | 1-phosphatidyl-1D-myo-inositol (1-16:0, 2-18:1) [cytoplasm] <=> 1-phosphatidyl-1D-myo-inositol (1-16:0, 2-18:1) [endoplasmic reticulum membrane] | several | - | - | -
1-phosphatidyl-1D-myo-inositol (1-16:0, 2-18:1) transport, ER membrane-Golgi membrane | 1-phosphatidyl-1D-myo-inositol (1-16:0, 2-18:1) [endoplasmic reticulum membrane] <=> 1-phosphatidyl-1D-myo-inositol (1-16:0, 2-18:1) [Golgi membrane] | several | - | - | -
inositolphosphotransferase (PI (1-16:0, 2-18:1) MIPC-A (C24)) | mannosylinositol phosphorylceramide A (C24) [Golgi] + 1-phosphatidyl-1D-myo-inositol (1-16:0, 2-18:1) [Golgi membrane] => inositol phosphomannosylinositol phosphoceramide A (C24) [Golgi] + diglyceride (1-16:0, 2-18:1) [Golgi membrane] | several | - | IPT1 | -
inositolphosphotransferase (PI (1-16:0, 2-18:1) MIPC-A (C26)) | mannosylinositol phosphorylceramide A (C26) [Golgi] + 1-phosphatidyl-1D-myo-inositol (1-16:0, 2-18:1) [Golgi membrane] => inositol phosphomannosylinositol phosphoceramide A (C26) [Golgi] + diglyceride (1-16:0, 2-18:1) [Golgi membrane] | several | - | IPT1 | -
inositolphosphotransferase (PI (1-16:0, 2-18:1) MIPC-B' (C24)) | mannosylinositol phosphorylceramide B' (C24) [Golgi] + 1-phosphatidyl-1D-myo-inositol (1-16:0, 2-18:1) [Golgi membrane] => inositol phosphomannosylinositol phosphoceramide B' (C24) [Golgi] + diglyceride (1-16:0, 2-18:1) [Golgi membrane] | several | - | IPT1 | -
inositolphosphotransferase (PI (1-16:0, 2-18:1) MIPC-B' (C26)) | mannosylinositol phosphorylceramide B' (C26) [Golgi] + 1-phosphatidyl-1D-myo-inositol (1-16:0, 2-18:1) [Golgi membrane] => inositol phosphomannosylinositol phosphoceramide B' (C26) [Golgi] + diglyceride (1-16:0, 2-18:1) [Golgi membrane] | several | - | IPT1 | -
inositolphosphotransferase (PI (1-16:0, 2-18:1) MIPC-B (C24)) | mannosylinositol phosphorylceramide B (C24) [Golgi] + 1-phosphatidyl-1D-myo-inositol (1-16:0, 2-18:1) [Golgi membrane] => inositol phosphomannosylinositol phosphoceramide B (C24) [Golgi] + diglyceride (1-16:0, 2-18:1) [Golgi membrane] | several | - | IPT1 | -
inositolphosphotransferase (PI (1-16:0, 2-18:1) MIPC-B (C26)) | mannosylinositol phosphorylceramide B (C26) [Golgi] + 1-phosphatidyl-1D-myo-inositol (1-16:0, 2-18:1) [Golgi membrane] => inositol phosphomannosylinositol phosphoceramide B (C26) [Golgi] + diglyceride (1-16:0, 2-18:1) [Golgi membrane] | several | - | IPT1 | -
inositolphosphotransferase (PI (1-16:0, 2-18:1) MIPC-C (C24)) | mannosylinositol phosphorylceramide C (C24) [Golgi] + 1-phosphatidyl-1D-myo-inositol (1-16:0, 2-18:1) [Golgi membrane] => inositol phosphomannosylinositol phosphoceramide C (C24) [Golgi] + diglyceride (1-16:0, 2-18:1) [Golgi membrane] | several | - | IPT1 | -
inositolphosphotransferase (PI (1-16:0, 2-18:1) MIPC-C (C26)) | mannosylinositol phosphorylceramide C (C26) [Golgi] + 1-phosphatidyl-1D-myo-inositol (1-16:0, 2-18:1) [Golgi membrane] => inositol phosphomannosylinositol phosphoceramide C (C26) [Golgi] + diglyceride (1-16:0, 2-18:1) [Golgi membrane] | several | - | IPT1 | -
inositolphosphotransferase (PI (1-16:0, 2-18:1) MIPC-D (C24)) | mannosylinositol phosphorylceramide D (C24) [Golgi] + 1-phosphatidyl-1D-myo-inositol (1-16:0, 2-18:1) [Golgi membrane] => inositol phosphomannosylinositol phosphoceramide D (C24) [Golgi] + diglyceride (1-16:0, 2-18:1) [Golgi membrane] | several | - | IPT1 | -
inositolphosphotransferase (PI (1-16:0, 2-18:1) MIPC-D (C26)) | mannosylinositol phosphorylceramide D (C26) [Golgi] + 1-phosphatidyl-1D-myo-inositol (1-16:0, 2-18:1) [Golgi membrane] => inositol phosphomannosylinositol phosphoceramide D (C26) [Golgi] + diglyceride (1-16:0, 2-18:1) [Golgi membrane] | several | - | IPT1 | -
IPC synthase (PI (1-16:0, 2-18:1) ceramide-1 (C24)) | ceramide-1 (C24) [Golgi] + 1-phosphatidyl-1D-myo-inositol (1-16:0, 2-18:1) [Golgi membrane] => inositol-P-ceramide A (C24) [Golgi] + diglyceride (1-16:0, 2-18:1) [Golgi membrane] | several | - | KEI1 and AUR1 | -
IPC synthase (PI (1-16:0, 2-18:1) ceramide-1 (C26)) | ceramide-1 (C26) [Golgi] + 1-phosphatidyl-1D-myo-inositol (1-16:0, 2-18:1) [Golgi membrane] => inositol-P-ceramide A (C26) [Golgi] + diglyceride (1-16:0, 2-18:1) [Golgi membrane] | several | - | KEI1 and AUR1 | -
IPC synthase (PI (1-16:0, 2-18:1) ceramide-2 (C24)) | ceramide-2 (C24) [Golgi] + 1-phosphatidyl-1D-myo-inositol (1-16:0, 2-18:1) [Golgi membrane] => inositol-P-ceramide B (C24) [Golgi] + diglyceride (1-16:0, 2-18:1) [Golgi membrane] | several | - | KEI1 and AUR1 | -
IPC synthase (PI (1-16:0, 2-18:1) ceramide-2 (C26)) | ceramide-2 (C26) [Golgi] + 1-phosphatidyl-1D-myo-inositol (1-16:0, 2-18:1) [Golgi membrane] => inositol-P-ceramide B (C26) [Golgi] + diglyceride (1-16:0, 2-18:1) [Golgi membrane] | several | - | KEI1 and AUR1 | -
IPC synthase (PI (1-16:0, 2-18:1) ceramide-4 (C24)) | ceramide-4 (C24) [Golgi] + 1-phosphatidyl-1D-myo-inositol (1-16:0, 2-18:1) [Golgi membrane] => inositol-P-ceramide D (C24) [Golgi] + diglyceride (1-16:0, 2-18:1) [Golgi membrane] | several | - | KEI1 and AUR1 | -
IPC synthase (PI (1-16:0, 2-18:1) ceramide-4 (C26)) | ceramide-4 (C26) [Golgi] + 1-phosphatidyl-1D-myo-inositol (1-16:0, 2-18:1) [Golgi membrane] => inositol-P-ceramide D (C26) [Golgi] + diglyceride (1-16:0, 2-18:1) [Golgi membrane] | several | - | KEI1 and AUR1 | -
1-phosphatidyl-1D-myo-inositol (1-16:0, 2-18:1) transport, ER membrane-vacuolar membrane | 1-phosphatidyl-1D-myo-inositol (1-16:0, 2-18:1) [endoplasmic reticulum membrane] <=> 1-phosphatidyl-1D-myo-inositol (1-16:0, 2-18:1) [vacuolar membrane] | several | - | - | -
1-phosphatidyl-1D-myo-inositol (1-16:0, 2-18:1) transport, ER membrane-cell envelope | 1-phosphatidyl-1D-myo-inositol (1-16:0, 2-18:1) [endoplasmic reticulum membrane] <=> 1-phosphatidyl-1D-myo-inositol (1-16:0, 2-18:1) [cell envelope] | several | - | - | -
1-phosphatidyl-1D-myo-inositol (1-16:0, 2-18:1) transport, ER membrane-nucleus | 1-phosphatidyl-1D-myo-inositol (1-16:0, 2-18:1) [endoplasmic reticulum membrane] <=> 1-phosphatidyl-1D-myo-inositol (1-16:0, 2-18:1) [nucleus] | several | - | - | -
1-phosphatidyl-1D-myo-inositol (1-16:1, 2-18:1) transport, cytoplasm-ER membrane | 1-phosphatidyl-1D-myo-inositol (1-16:1, 2-18:1) [cytoplasm] <=> 1-phosphatidyl-1D-myo-inositol (1-16:1, 2-18:1) [endoplasmic reticulum membrane] | several | - | - | -
1-phosphatidyl-1D-myo-inositol (1-16:1, 2-18:1) transport, ER membrane-Golgi membrane | 1-phosphatidyl-1D-myo-inositol (1-16:1, 2-18:1) [endoplasmic reticulum membrane] <=> 1-phosphatidyl-1D-myo-inositol (1-16:1, 2-18:1) [Golgi membrane] | several | - | - | -
inositolphosphotransferase (PI (1-16:1, 2-18:1) MIPC-A (C24)) | mannosylinositol phosphorylceramide A (C24) [Golgi] + 1-phosphatidyl-1D-myo-inositol (1-16:1, 2-18:1) [Golgi membrane] => inositol phosphomannosylinositol phosphoceramide A (C24) [Golgi] + diglyceride (1-16:1, 2-18:1) [Golgi membrane] | several | - | IPT1 | -
inositolphosphotransferase (PI (1-16:1, 2-18:1) MIPC-A (C26)) | mannosylinositol phosphorylceramide A (C26) [Golgi] + 1-phosphatidyl-1D-myo-inositol (1-16:1, 2-18:1) [Golgi membrane] => inositol phosphomannosylinositol phosphoceramide A (C26) [Golgi] + diglyceride (1-16:1, 2-18:1) [Golgi membrane] | several | - | IPT1 | -
inositolphosphotransferase (PI (1-16:1, 2-18:1) MIPC-B' (C24)) | mannosylinositol phosphorylceramide B' (C24) [Golgi] + 1-phosphatidyl-1D-myo-inositol (1-16:1, 2-18:1) [Golgi membrane] => inositol phosphomannosylinositol phosphoceramide B' (C24) [Golgi] + diglyceride (1-16:1, 2-18:1) [Golgi membrane] | several | - | IPT1 | -
inositolphosphotransferase (PI (1-16:1, 2-18:1) MIPC-B' (C26)) | mannosylinositol phosphorylceramide B' (C26) [Golgi] + 1-phosphatidyl-1D-myo-inositol (1-16:1, 2-18:1) [Golgi membrane] => inositol phosphomannosylinositol phosphoceramide B' (C26) [Golgi] + diglyceride (1-16:1, 2-18:1) [Golgi membrane] | several | - | IPT1 | -
inositolphosphotransferase (PI (1-16:1, 2-18:1) MIPC-B (C24)) | mannosylinositol phosphorylceramide B (C24) [Golgi] + 1-phosphatidyl-1D-myo-inositol (1-16:1, 2-18:1) [Golgi membrane] => inositol phosphomannosylinositol phosphoceramide B (C24) [Golgi] + diglyceride (1-16:1, 2-18:1) [Golgi membrane] | several | - | IPT1 | -
inositolphosphotransferase (PI (1-16:1, 2-18:1) MIPC-B (C26)) | mannosylinositol phosphorylceramide B (C26) [Golgi] + 1-phosphatidyl-1D-myo-inositol (1-16:1, 2-18:1) [Golgi membrane] => inositol phosphomannosylinositol phosphoceramide B (C26) [Golgi] + diglyceride (1-16:1, 2-18:1) [Golgi membrane] | several | - | IPT1 | -
inositolphosphotransferase (PI (1-16:1, 2-18:1) MIPC-C (C24)) | mannosylinositol phosphorylceramide C (C24) [Golgi] + 1-phosphatidyl-1D-myo-inositol (1-16:1, 2-18:1) [Golgi membrane] => inositol phosphomannosylinositol phosphoceramide C (C24) [Golgi] + diglyceride (1-16:1, 2-18:1) [Golgi membrane] | several | - | IPT1 | -
inositolphosphotransferase (PI (1-16:1, 2-18:1) MIPC-C (C26)) | mannosylinositol phosphorylceramide C (C26) [Golgi] + 1-phosphatidyl-1D-myo-inositol (1-16:1, 2-18:1) [Golgi membrane] => inositol phosphomannosylinositol phosphoceramide C (C26) [Golgi] + diglyceride (1-16:1, 2-18:1) [Golgi membrane] | several | - | IPT1 | -
inositolphosphotransferase (PI (1-16:1, 2-18:1) MIPC-D (C24)) | mannosylinositol phosphorylceramide D (C24) [Golgi] + 1-phosphatidyl-1D-myo-inositol (1-16:1, 2-18:1) [Golgi membrane] => inositol phosphomannosylinositol phosphoceramide D (C24) [Golgi] + diglyceride (1-16:1, 2-18:1) [Golgi membrane] | several | - | IPT1 | -
inositolphosphotransferase (PI (1-16:1, 2-18:1) MIPC-D (C26)) | mannosylinositol phosphorylceramide D (C26) [Golgi] + 1-phosphatidyl-1D-myo-inositol (1-16:1, 2-18:1) [Golgi membrane] => inositol phosphomannosylinositol phosphoceramide D (C26) [Golgi] + diglyceride (1-16:1, 2-18:1) [Golgi membrane] | several | - | IPT1 | -
IPC synthase (PI (1-16:1, 2-18:1) ceramide-1 (C24)) | ceramide-1 (C24) [Golgi] + 1-phosphatidyl-1D-myo-inositol (1-16:1, 2-18:1) [Golgi membrane] => inositol-P-ceramide A (C24) [Golgi] + diglyceride (1-16:1, 2-18:1) [Golgi membrane] | several | - | KEI1 and AUR1 | -
IPC synthase (PI (1-16:1, 2-18:1) ceramide-1 (C26)) | ceramide-1 (C26) [Golgi] + 1-phosphatidyl-1D-myo-inositol (1-16:1, 2-18:1) [Golgi membrane] => inositol-P-ceramide A (C26) [Golgi] + diglyceride (1-16:1, 2-18:1) [Golgi membrane] | several | - | KEI1 and AUR1 | -
IPC synthase (PI (1-16:1, 2-18:1) ceramide-2 (C24)) | ceramide-2 (C24) [Golgi] + 1-phosphatidyl-1D-myo-inositol (1-16:1, 2-18:1) [Golgi membrane] => inositol-P-ceramide B (C24) [Golgi] + diglyceride (1-16:1, 2-18:1) [Golgi membrane] | several | - | KEI1 and AUR1 | -
IPC synthase (PI (1-16:1, 2-18:1) ceramide-2 (C26)) | ceramide-2 (C26) [Golgi] + 1-phosphatidyl-1D-myo-inositol (1-16:1, 2-18:1) [Golgi membrane] => inositol-P-ceramide B (C26) [Golgi] + diglyceride (1-16:1, 2-18:1) [Golgi membrane] | several | - | KEI1 and AUR1 | -
IPC synthase (PI (1-16:1, 2-18:1) ceramide-4 (C24)) | ceramide-4 (C24) [Golgi] + 1-phosphatidyl-1D-myo-inositol (1-16:1, 2-18:1) [Golgi membrane] => inositol-P-ceramide D (C24) [Golgi] + diglyceride (1-16:1, 2-18:1) [Golgi membrane] | several | - | KEI1 and AUR1 | -
IPC synthase (PI (1-16:1, 2-18:1) ceramide-4 (C26)) | ceramide-4 (C26) [Golgi] + 1-phosphatidyl-1D-myo-inositol (1-16:1, 2-18:1) [Golgi membrane] => inositol-P-ceramide D (C26) [Golgi] + diglyceride (1-16:1, 2-18:1) [Golgi membrane] | several | - | KEI1 and AUR1 | -
1-phosphatidyl-1D-myo-inositol (1-16:1, 2-18:1) transport, ER membrane-vacuolar membrane | 1-phosphatidyl-1D-myo-inositol (1-16:1, 2-18:1) [endoplasmic reticulum membrane] <=> 1-phosphatidyl-1D-myo-inositol (1-16:1, 2-18:1) [vacuolar membrane] | several | - | - | -
1-phosphatidyl-1D-myo-inositol (1-16:1, 2-18:1) transport, ER membrane-cell envelope | 1-phosphatidyl-1D-myo-inositol (1-16:1, 2-18:1) [endoplasmic reticulum membrane] <=> 1-phosphatidyl-1D-myo-inositol (1-16:1, 2-18:1) [cell envelope] | several | - | - | -
1-phosphatidyl-1D-myo-inositol (1-16:1, 2-18:1) transport, ER membrane-nucleus | 1-phosphatidyl-1D-myo-inositol (1-16:1, 2-18:1) [endoplasmic reticulum membrane] <=> 1-phosphatidyl-1D-myo-inositol (1-16:1, 2-18:1) [nucleus] | several | - | - | -
1-phosphatidyl-1D-myo-inositol (1-18:0, 2-18:1) transport, cytoplasm-ER membrane | 1-phosphatidyl-1D-myo-inositol (1-18:0, 2-18:1) [cytoplasm] <=> 1-phosphatidyl-1D-myo-inositol (1-18:0, 2-18:1) [endoplasmic reticulum membrane] | several | - | - | -
1-phosphatidyl-1D-myo-inositol (1-18:0, 2-18:1) transport, ER membrane-Golgi membrane | 1-phosphatidyl-1D-myo-inositol (1-18:0, 2-18:1) [endoplasmic reticulum membrane] <=> 1-phosphatidyl-1D-myo-inositol (1-18:0, 2-18:1) [Golgi membrane] | several | - | - | -
inositolphosphotransferase (PI (1-18:0, 2-18:1) MIPC-A (C24)) | mannosylinositol phosphorylceramide A (C24) [Golgi] + 1-phosphatidyl-1D-myo-inositol (1-18:0, 2-18:1) [Golgi membrane] => inositol phosphomannosylinositol phosphoceramide A (C24) [Golgi] + diglyceride (1-18:0, 2-18:1) [Golgi membrane] | several | - | IPT1 | -
inositolphosphotransferase (PI (1-18:0, 2-18:1) MIPC-A (C26)) | mannosylinositol phosphorylceramide A (C26) [Golgi] + 1-phosphatidyl-1D-myo-inositol (1-18:0, 2-18:1) [Golgi membrane] => inositol phosphomannosylinositol phosphoceramide A (C26) [Golgi] + diglyceride (1-18:0, 2-18:1) [Golgi membrane] | several | - | IPT1 | -
inositolphosphotransferase (PI (1-18:0, 2-18:1) MIPC-B' (C24)) | mannosylinositol phosphorylceramide B' (C24) [Golgi] + 1-phosphatidyl-1D-myo-inositol (1-18:0, 2-18:1) [Golgi membrane] => inositol phosphomannosylinositol phosphoceramide B' (C24) [Golgi] + diglyceride (1-18:0, 2-18:1) [Golgi membrane] | several | - | IPT1 | -
inositolphosphotransferase (PI (1-18:0, 2-18:1) MIPC-B' (C26)) | mannosylinositol phosphorylceramide B' (C26) [Golgi] + 1-phosphatidyl-1D-myo-inositol (1-18:0, 2-18:1) [Golgi membrane] => inositol phosphomannosylinositol phosphoceramide B' (C26) [Golgi] + diglyceride (1-18:0, 2-18:1) [Golgi membrane] | several | - | IPT1 | -
inositolphosphotransferase (PI (1-18:0, 2-18:1) MIPC-B (C24)) | mannosylinositol phosphorylceramide B (C24) [Golgi] + 1-phosphatidyl-1D-myo-inositol (1-18:0, 2-18:1) [Golgi membrane] => inositol phosphomannosylinositol phosphoceramide B (C24) [Golgi] + diglyceride (1-18:0, 2-18:1) [Golgi membrane] | several | - | IPT1 | -
inositolphosphotransferase (PI (1-18:0, 2-18:1) MIPC-B (C26)) | mannosylinositol phosphorylceramide B (C26) [Golgi] + 1-phosphatidyl-1D-myo-inositol (1-18:0, 2-18:1) [Golgi membrane] => inositol phosphomannosylinositol phosphoceramide B (C26) [Golgi] + diglyceride (1-18:0, 2-18:1) [Golgi membrane] | several | - | IPT1 | -
inositolphosphotransferase (PI (1-18:0, 2-18:1) MIPC-C (C24)) | mannosylinositol phosphorylceramide C (C24) [Golgi] + 1-phosphatidyl-1D-myo-inositol (1-18:0, 2-18:1) [Golgi membrane] => inositol phosphomannosylinositol phosphoceramide C (C24) [Golgi] + diglyceride (1-18:0, 2-18:1) [Golgi membrane] | several | - | IPT1 | -
inositolphosphotransferase (PI (1-18:0, 2-18:1) MIPC-C (C26)) | mannosylinositol phosphorylceramide C (C26) [Golgi] + 1-phosphatidyl-1D-myo-inositol (1-18:0, 2-18:1) [Golgi membrane] => inositol phosphomannosylinositol phosphoceramide C (C26) [Golgi] + diglyceride (1-18:0, 2-18:1) [Golgi membrane] | several | - | IPT1 | -
inositolphosphotransferase (PI (1-18:0, 2-18:1) MIPC-D (C24)) | mannosylinositol phosphorylceramide D (C24) [Golgi] + 1-phosphatidyl-1D-myo-inositol (1-18:0, 2-18:1) [Golgi membrane] => inositol phosphomannosylinositol phosphoceramide D (C24) [Golgi] + diglyceride (1-18:0, 2-18:1) [Golgi membrane] | several | - | IPT1 | -
inositolphosphotransferase (PI (1-18:0, 2-18:1) MIPC-D (C26)) | mannosylinositol phosphorylceramide D (C26) [Golgi] + 1-phosphatidyl-1D-myo-inositol (1-18:0, 2-18:1) [Golgi membrane] => inositol phosphomannosylinositol phosphoceramide D (C26) [Golgi] + diglyceride (1-18:0, 2-18:1) [Golgi membrane] | several | - | IPT1 | -
IPC synthase (PI (1-18:0, 2-18:1) ceramide-1 (C24)) | ceramide-1 (C24) [Golgi] + 1-phosphatidyl-1D-myo-inositol (1-18:0, 2-18:1) [Golgi membrane] => inositol-P-ceramide A (C24) [Golgi] + diglyceride (1-18:0, 2-18:1) [Golgi membrane] | several | - | KEI1 and AUR1 | -
IPC synthase (PI (1-18:0, 2-18:1) ceramide-1 (C26)) | ceramide-1 (C26) [Golgi] + 1-phosphatidyl-1D-myo-inositol (1-18:0, 2-18:1) [Golgi membrane] => inositol-P-ceramide A (C26) [Golgi] + diglyceride (1-18:0, 2-18:1) [Golgi membrane] | several | - | KEI1 and AUR1 | -
IPC synthase (PI (1-18:0, 2-18:1) ceramide-2 (C24)) | ceramide-2 (C24) [Golgi] + 1-phosphatidyl-1D-myo-inositol (1-18:0, 2-18:1) [Golgi membrane] => inositol-P-ceramide B (C24) [Golgi] + diglyceride (1-18:0, 2-18:1) [Golgi membrane] | several | - | KEI1 and AUR1 | -
IPC synthase (PI (1-18:0, 2-18:1) ceramide-2 (C26)) | ceramide-2 (C26) [Golgi] + 1-phosphatidyl-1D-myo-inositol (1-18:0, 2-18:1) [Golgi membrane] => inositol-P-ceramide B (C26) [Golgi] + diglyceride (1-18:0, 2-18:1) [Golgi membrane] | several | - | KEI1 and AUR1 | -
IPC synthase (PI (1-18:0, 2-18:1) ceramide-4 (C24)) | ceramide-4 (C24) [Golgi] + 1-phosphatidyl-1D-myo-inositol (1-18:0, 2-18:1) [Golgi membrane] => inositol-P-ceramide D (C24) [Golgi] + diglyceride (1-18:0, 2-18:1) [Golgi membrane] | several | - | KEI1 and AUR1 | -
IPC synthase (PI (1-18:0, 2-18:1) ceramide-4 (C26)) | ceramide-4 (C26) [Golgi] + 1-phosphatidyl-1D-myo-inositol (1-18:0, 2-18:1) [Golgi membrane] => inositol-P-ceramide D (C26) [Golgi] + diglyceride (1-18:0, 2-18:1) [Golgi membrane] | several | - | KEI1 and AUR1 | -
1-phosphatidyl-1D-myo-inositol (1-18:0, 2-18:1) transport, ER membrane-vacuolar membrane | 1-phosphatidyl-1D-myo-inositol (1-18:0, 2-18:1) [endoplasmic reticulum membrane] <=> 1-phosphatidyl-1D-myo-inositol (1-18:0, 2-18:1) [vacuolar membrane] | several | - | - | -
1-phosphatidyl-1D-myo-inositol (1-18:0, 2-18:1) transport, ER membrane-cell envelope | 1-phosphatidyl-1D-myo-inositol (1-18:0, 2-18:1) [endoplasmic reticulum membrane] <=> 1-phosphatidyl-1D-myo-inositol (1-18:0, 2-18:1) [cell envelope] | several | - | - | -
1-phosphatidyl-1D-myo-inositol (1-18:0, 2-18:1) transport, ER membrane-nucleus | 1-phosphatidyl-1D-myo-inositol (1-18:0, 2-18:1) [endoplasmic reticulum membrane] <=> 1-phosphatidyl-1D-myo-inositol (1-18:0, 2-18:1) [nucleus] | several | - | - | -
1-phosphatidyl-1D-myo-inositol (1-18:1, 2-18:1) transport, cytoplasm-ER membrane | 1-phosphatidyl-1D-myo-inositol (1-18:1, 2-18:1) [cytoplasm] <=> 1-phosphatidyl-1D-myo-inositol (1-18:1, 2-18:1) [endoplasmic reticulum membrane] | several | - | - | -
1-phosphatidyl-1D-myo-inositol (1-18:1, 2-18:1) transport, ER membrane-Golgi membrane | 1-phosphatidyl-1D-myo-inositol (1-18:1, 2-18:1) [endoplasmic reticulum membrane] <=> 1-phosphatidyl-1D-myo-inositol (1-18:1, 2-18:1) [Golgi membrane] | several | - | - | -
inositolphosphotransferase (PI (1-18:1, 2-18:1) MIPC-A (C24)) | mannosylinositol phosphorylceramide A (C24) [Golgi] + 1-phosphatidyl-1D-myo-inositol (1-18:1, 2-18:1) [Golgi membrane] => inositol phosphomannosylinositol phosphoceramide A (C24) [Golgi] + diglyceride (1-18:1, 2-18:1) [Golgi membrane] | several | - | IPT1 | -
inositolphosphotransferase (PI (1-18:1, 2-18:1) MIPC-A (C26)) | mannosylinositol phosphorylceramide A (C26) [Golgi] + 1-phosphatidyl-1D-myo-inositol (1-18:1, 2-18:1) [Golgi membrane] => inositol phosphomannosylinositol phosphoceramide A (C26) [Golgi] + diglyceride (1-18:1, 2-18:1) [Golgi membrane] | several | - | IPT1 | -
inositolphosphotransferase (PI (1-18:1, 2-18:1) MIPC-B' (C24)) | mannosylinositol phosphorylceramide B' (C24) [Golgi] + 1-phosphatidyl-1D-myo-inositol (1-18:1, 2-18:1) [Golgi membrane] => inositol phosphomannosylinositol phosphoceramide B' (C24) [Golgi] + diglyceride (1-18:1, 2-18:1) [Golgi membrane] | several | - | IPT1 | -
inositolphosphotransferase (PI (1-18:1, 2-18:1) MIPC-B' (C26)) | mannosylinositol phosphorylceramide B' (C26) [Golgi] + 1-phosphatidyl-1D-myo-inositol (1-18:1, 2-18:1) [Golgi membrane] => inositol phosphomannosylinositol phosphoceramide B' (C26) [Golgi] + diglyceride (1-18:1, 2-18:1) [Golgi membrane] | several | - | IPT1 | -
inositolphosphotransferase (PI (1-18:1, 2-18:1) MIPC-B (C24)) | mannosylinositol phosphorylceramide B (C24) [Golgi] + 1-phosphatidyl-1D-myo-inositol (1-18:1, 2-18:1) [Golgi membrane] => inositol phosphomannosylinositol phosphoceramide B (C24) [Golgi] + diglyceride (1-18:1, 2-18:1) [Golgi membrane] | several | - | IPT1 | -
inositolphosphotransferase (PI (1-18:1, 2-18:1) MIPC-B (C26)) | mannosylinositol phosphorylceramide B (C26) [Golgi] + 1-phosphatidyl-1D-myo-inositol (1-18:1, 2-18:1) [Golgi membrane] => inositol phosphomannosylinositol phosphoceramide B (C26) [Golgi] + diglyceride (1-18:1, 2-18:1) [Golgi membrane] | several | - | IPT1 | -
inositolphosphotransferase (PI (1-18:1, 2-18:1) MIPC-C (C24)) | mannosylinositol phosphorylceramide C (C24) [Golgi] + 1-phosphatidyl-1D-myo-inositol (1-18:1, 2-18:1) [Golgi membrane] => inositol phosphomannosylinositol phosphoceramide C (C24) [Golgi] + diglyceride (1-18:1, 2-18:1) [Golgi membrane] | several | - | IPT1 | -
inositolphosphotransferase (PI (1-18:1, 2-18:1) MIPC-C (C26)) | mannosylinositol phosphorylceramide C (C26) [Golgi] + 1-phosphatidyl-1D-myo-inositol (1-18:1, 2-18:1) [Golgi membrane] => inositol phosphomannosylinositol phosphoceramide C (C26) [Golgi] + diglyceride (1-18:1, 2-18:1) [Golgi membrane] | several | - | IPT1 | -
inositolphosphotransferase (PI (1-18:1, 2-18:1) MIPC-D (C24)) | mannosylinositol phosphorylceramide D (C24) [Golgi] + 1-phosphatidyl-1D-myo-inositol (1-18:1, 2-18:1) [Golgi membrane] => inositol phosphomannosylinositol phosphoceramide D (C24) [Golgi] + diglyceride (1-18:1, 2-18:1) [Golgi membrane] | several | - | IPT1 | -
inositolphosphotransferase (PI (1-18:1, 2-18:1) MIPC-D (C26)) | mannosylinositol phosphorylceramide D (C26) [Golgi] + 1-phosphatidyl-1D-myo-inositol (1-18:1, 2-18:1) [Golgi membrane] => inositol phosphomannosylinositol phosphoceramide D (C26) [Golgi] + diglyceride (1-18:1, 2-18:1) [Golgi membrane] | several | - | IPT1 | -
IPC synthase (PI (1-18:1, 2-18:1) ceramide-1 (C24)) | ceramide-1 (C24) [Golgi] + 1-phosphatidyl-1D-myo-inositol (1-18:1, 2-18:1) [Golgi membrane] => inositol-P-ceramide A (C24) [Golgi] + diglyceride (1-18:1, 2-18:1) [Golgi membrane] | several | - | KEI1 and AUR1 | -
IPC synthase (PI (1-18:1, 2-18:1) ceramide-1 (C26)) | ceramide-1 (C26) [Golgi] + 1-phosphatidyl-1D-myo-inositol (1-18:1, 2-18:1) [Golgi membrane] => inositol-P-ceramide A (C26) [Golgi] + diglyceride (1-18:1, 2-18:1) [Golgi membrane] | several | - | KEI1 and AUR1 | -
IPC synthase (PI (1-18:1, 2-18:1) ceramide-2 (C24)) | ceramide-2 (C24) [Golgi] + 1-phosphatidyl-1D-myo-inositol (1-18:1, 2-18:1) [Golgi membrane] => inositol-P-ceramide B (C24) [Golgi] + diglyceride (1-18:1, 2-18:1) [Golgi membrane] | several | - | KEI1 and AUR1 | -
IPC synthase (PI (1-18:1, 2-18:1) ceramide-2 (C26)) | ceramide-2 (C26) [Golgi] + 1-phosphatidyl-1D-myo-inositol (1-18:1, 2-18:1) [Golgi membrane] => inositol-P-ceramide B (C26) [Golgi] + diglyceride (1-18:1, 2-18:1) [Golgi membrane] | several | - | KEI1 and AUR1 | -
IPC synthase (PI (1-18:1, 2-18:1) ceramide-4 (C24)) | ceramide-4 (C24) [Golgi] + 1-phosphatidyl-1D-myo-inositol (1-18:1, 2-18:1) [Golgi membrane] => inositol-P-ceramide D (C24) [Golgi] + diglyceride (1-18:1, 2-18:1) [Golgi membrane] | several | - | KEI1 and AUR1 | -
IPC synthase (PI (1-18:1, 2-18:1) ceramide-4 (C26)) | ceramide-4 (C26) [Golgi] + 1-phosphatidyl-1D-myo-inositol (1-18:1, 2-18:1) [Golgi membrane] => inositol-P-ceramide D (C26) [Golgi] + diglyceride (1-18:1, 2-18:1) [Golgi membrane] | several | - | KEI1 and AUR1 | -
1-phosphatidyl-1D-myo-inositol (1-18:1, 2-18:1) transport, ER membrane-vacuolar membrane | 1-phosphatidyl-1D-myo-inositol (1-18:1, 2-18:1) [endoplasmic reticulum membrane] <=> 1-phosphatidyl-1D-myo-inositol (1-18:1, 2-18:1) [vacuolar membrane] | several | - | - | -
1-phosphatidyl-1D-myo-inositol (1-18:1, 2-18:1) transport, ER membrane-cell envelope | 1-phosphatidyl-1D-myo-inositol (1-18:1, 2-18:1) [endoplasmic reticulum membrane] <=> 1-phosphatidyl-1D-myo-inositol (1-18:1, 2-18:1) [cell envelope] | several | - | - | -

Subsystem: Transport